One subsystem of BI_AH_community (m-3-lab/giFBA), a genome-scale metabolic model of Bifidobacterium longum subsp. infantis ATCC 15697 = JCM 1222 = DSM 20088: 11 reactions and 19 genes.
The model file names no subsystems; reactions are grouped by the subsystem or pathway that their identifiers have in BiGG, VMH, KEGG or MetaCyc, so a group may be only a fragment of its pathway.

reaction | equation | compartment | EC | gene rule | PMID
acylphosphatase (2) | Acetyl phosphate + H2O -> Acetate + H+ + phosphate | c__BI | 3.6.1.7 | 391904.5.peg.821 | -
pyruvate formate lyase | CoA + Pyruvate -> Acetyl-CoA + Formate | c__BI | 2.3.1.54 | 391904.5.peg.1722 and 391904.5.peg.1723 | -
phosphoenolpyruvate carboxylase, reversible | H+ + Oxaloacetate + phosphate <-> CO2 + H2O + Phosphoenolpyruvate | c__BI | 4.1.1.31 | 391904.5.peg.49 or 391904.5.peg.55 | -
acylphosphatase (2) | Acetyl phosphate + H2O -> Acetate + H+ + phosphate | c__AH | 3.6.1.7 | 411469.3.peg.993 | -
Malic Enzyme (NADP) | L-malate + NADP+ -> CO2 + NADPH + Pyruvate | c__AH | 1.1.1.40 | 411469.3.peg.2887 | -
D-Lactate Dehydrogenase | D-lactate + NAD+ <-> H+ + NADH + Pyruvate | c__AH | 1.1.1.28 | - | -
pyruvate formate lyase | CoA + Pyruvate -> Acetyl-CoA + Formate | c__AH | 2.3.1.54 | (411469.3.peg.249 and 411469.3.peg.2757) or (411469.3.peg.250 and 411469.3.peg.2756 and 411469.3.peg.73 and 411469.3.peg.74) or 411469.3.peg.2611 | -
Pyruvate,phosphate dikinase. | ATP + phosphate + Pyruvate -> AMP + H+ + Phosphoenolpyruvate + Diphosphate | c__AH | 2.7.9.1 | 411469.3.peg.446 | -
Oxaloacetate Decarboxylase | H+ + Oxaloacetate -> CO2 + Pyruvate | c__AH | 1.1.1.38, 1.1.1.40, 4.1.1.-, 4.1.1.3 | 411469.3.peg.2320 and 411469.3.peg.2321 | -
Hydroxyacylglutathione Hydrolase | (R)-S-lactoylglutathionate(1-) + H2O -> Reduced glutathione + H+ + D-lactate | c__AH | 3.1.2.6 | 411469.3.peg.328 | -
Lactoylglutathione Lyase | methylglyoxal + Reduced glutathione -> (R)-S-lactoylglutathionate(1-) | c__AH | 4.4.1.5 | 411469.3.peg.2613 | -

Subsystem: Pyruvate metabolism